META-1 (Salb-GEM): L-methionine biosynthesis I
Organism: Streptomyces albus J1074
3 reactions and 3 genes.

1. cob(I)alamin-dependent methionine synthase, EC 2.1.1.13
   5-METHYL-THF-GLU-N + L-homocysteine -> L-methionine + H4PteGlun  (system)
   Genes: AGI91487.1

2. cobalamin-independent homocysteine transmethylase;cobalamin-independent methionine synthase;5-methyltetrahydropteroyltriglutamate:homocysteine S-methyltransferase;homocysteine methyltransferase, EC 2.1.1.14
   5-methyltetrahydropteroyl tri-L-glutamate + L-homocysteine <-> tetrahydropteroyl tri-L-glutamate + L-methionine  (system)
   Genes: AGI87284.1

3. cystathionine gamma-synthase;cystathionine gamma-lyase;O-succinylhomoserine(thiol)-lyase, EC 2.5.1.48
   L-cysteine + O-succinyl-L-homoserine <-> L-cystathionine + H+ + succinate  (system)
   Genes: AGI90372.1